# Cardiolipin Biosynthesis CL(20:4(5Z,8Z,11Z,14Z)/20:3(8Z,11Z,14Z)/18:2(9Z,12Z)/16:1(9Z)) (SMP0072118, PW073134)

Organism: Mus musculus
Category: Metabolic

## Summary
Cardiolipin (CL) is an important component of the inner mitochondrial membrane where it constitutes about 20% of the total lipid composition. It is essential for the optimal function of numerous enzymes that are involved in mitochondrial energy metabolism (Wikipedia). Cardiolipin biosynthesis occurs mainly in the mitochondria, but there also exists an alternative synthesis route for CDP-diacylglycerol that takes place in the endoplasmic reticulum. This second route may supplement this pathway. All membrane-localized enzymes are coloured dark green in the image. First, dihydroxyacetone phosphate (or glycerone phosphate) from glycolysis is used by the cytosolic enzyme glycerol-3-phosphate dehydrogenase [NAD(+)] to synthesize sn-glycerol 3-phosphate. Second, the mitochondrial outer membrane enzyme glycerol-3-phosphate acyltransferase esterifies an acyl-group to the sn-1 position of sn-glycerol 3-phosphate to form 1-acyl-sn-glycerol 3-phosphate (lysophosphatidic acid or LPA). Third, the enzyme 1-acyl-sn-glycerol-3-phosphate acyltransferase converts LPA into phosphatidic acid (PA or 1,2-diacyl-sn-glycerol 3-phosphate) by esterifying an acyl-group to the sn-2 position of the glycerol backbone. PA is then transferred to the inner mitochondrial membrane to continue cardiolipin synthesis. Fourth, magnesium-dependent phosphatidate cytidylyltransferase catalyzes the conversion of PA into CDP-diacylglycerol. Fifth, CDP-diacylglycerol--glycerol-3-phosphate 3-phosphatidyltransferase synthesizes phosphatidylglycerophosphate (PGP). Sixth, phosphatidylglycerophosphatase and protein-tyrosine phosphatase dephosphorylates PGP to form phosphatidylglycerol (PG). Last, cardiolipin synthase catalyzes the synthesis of cardiolipin by transferring a phosphatidyl group from a second CDP-diacylglycerol to PG. It requires a divalent metal cation cofactor.

## Proteins
Glycerol-3-phosphate acyltransferase 1, mitochondrial (Gpam, Q61586); Phosphatidylglycerophosphatase and protein-tyrosine phosphatase 1 (Ptpmt1, Q66GT5); CDP-diacylglycerol--glycerol-3-phosphate 3-phosphatidyltransferase, mitochondrial (Pgs1, Q8BHF7); Phosphatidate cytidylyltransferase 2 (Cds2, Q99L43); 1-acyl-sn-glycerol-3-phosphate acyltransferase epsilon (Agpat5, Q9D1E8); Cardiolipin synthase (CMP-forming) (Crls1, Q80ZM8); Glycerol-3-phosphate dehydrogenase [NAD(+)], cytoplasmic (Gpd1, P13707)

## Metabolites
Arachidonyl-CoA; CDP-DG(18:2(9Z,12Z)/16:1(9Z)); CDP-DG(20:4(5Z,8Z,11Z,14Z)/20:3(8Z,11Z,14Z)); CL(20:4(5Z,8Z,11Z,14Z)/20:3(8Z,11Z,14Z)/18:2(9Z,12Z)/16:1(9Z)); Coenzyme A; Cytidine monophosphate; Cytidine triphosphate; Dihomo-gamma-Linolenoyl-CoA; Dihydroxyacetone phosphate; Glycerol 3-phosphate; Hydrogen Ion; LPA(20:4(5Z,8Z,11Z,14Z)/0:0); NAD; NADH; PA(20:4(5Z,8Z,11Z,14Z)/20:3(8Z,11Z,14Z)); PG(20:4(5Z,8Z,11Z,14Z)/20:3(8Z,11Z,14Z)); PGP(20:4(5Z,8Z,11Z,14Z)/20:3(8Z,11Z,14Z)); Phosphate; Pyrophosphate; Water

## Reactions and transport
1. NADH + Dihydroxyacetone phosphate + Hydrogen Ion => NAD + Glycerol 3-phosphate; enzyme: Glycerol-3-phosphate dehydrogenase [NAD(+)], cytoplasmic (Gpd1)
2. Arachidonyl-CoA + Glycerol 3-phosphate => Coenzyme A + LPA(20:4(5Z,8Z,11Z,14Z)/0:0); enzyme: Glycerol-3-phosphate acyltransferase 1, mitochondrial (Gpam)
3. LPA(20:4(5Z,8Z,11Z,14Z)/0:0) + Dihomo-gamma-Linolenoyl-CoA => Coenzyme A + PA(20:4(5Z,8Z,11Z,14Z)/20:3(8Z,11Z,14Z)); enzyme: 1-acyl-sn-glycerol-3-phosphate acyltransferase epsilon (Agpat5)
4. Transport: PA(20:4(5Z,8Z,11Z,14Z)/20:3(8Z,11Z,14Z)) [Mitochondrial Outer Membrane] => PA(20:4(5Z,8Z,11Z,14Z)/20:3(8Z,11Z,14Z)) [Mitochondrial Inner Membrane]
5. Cytidine triphosphate + PA(20:4(5Z,8Z,11Z,14Z)/20:3(8Z,11Z,14Z)) => CDP-DG(20:4(5Z,8Z,11Z,14Z)/20:3(8Z,11Z,14Z)) + Pyrophosphate; enzyme: Phosphatidate cytidylyltransferase 2 (Cds2); EC 2.7.7.41
6. CDP-DG(20:4(5Z,8Z,11Z,14Z)/20:3(8Z,11Z,14Z)) + Glycerol 3-phosphate => Cytidine monophosphate + PGP(20:4(5Z,8Z,11Z,14Z)/20:3(8Z,11Z,14Z)); enzyme: CDP-diacylglycerol--glycerol-3-phosphate 3-phosphatidyltransferase, mitochondrial (Pgs1); EC 2.7.8.5
7. Water + PGP(20:4(5Z,8Z,11Z,14Z)/20:3(8Z,11Z,14Z)) => Phosphate + PG(20:4(5Z,8Z,11Z,14Z)/20:3(8Z,11Z,14Z)); enzyme: Phosphatidylglycerophosphatase and protein-tyrosine phosphatase 1 (Ptpmt1)
8. CDP-DG(18:2(9Z,12Z)/16:1(9Z)) + PG(20:4(5Z,8Z,11Z,14Z)/20:3(8Z,11Z,14Z)) => Cytidine monophosphate + CL(20:4(5Z,8Z,11Z,14Z)/20:3(8Z,11Z,14Z)/18:2(9Z,12Z)/16:1(9Z)); enzyme: Cardiolipin synthase (CMP-forming) (Crls1)

## Linked pathways
Glycolysis via Dihydroxyacetone phosphate